Pathway: Lipopolysaccharide biosynthesis - Shewanella sp. W3-18-1
KEGG pathway shw00540
Organism: Shewanella sp. W3-18-1 (Prokaryotes > Bacteria > other Gammaproteobacteria > Shewanella)
Genes are placed on KEGG's reference pathway by orthology. The organism may not use every step.
Class: Metabolism > Glycan biosynthesis and metabolism

Lipopolysaccharide (LPS) is the major component of the outer membrane of Gram-negative bacteria consisting of three domains: a hydrophobic anchor called lipid A, a non-repeating core oligosaccharide (OS) and a repetitive glycan polymer called O-antigen or O-polysaccharide (O-PS). The enzymes for the biosynthesis of lipid A are well conserved among Gram-negative bacterial species. The core OS connecting lipid A with O-antigen is divided into inner and outer parts. Five core types, K-12 and R1-R4, are identified in Escherichia coli, with the common inner part composed of Kdo (ketodeoxyoctulosonic acid) and Hep (heptose) residues and the outer part made of various sugar residues. O-antigen is the most variable part used for serotyping of pathogenic Escherichia coli, where about 170 types are known. All three domains are involved in toxicity, pathogenicity, antimicrobial resistance and other activities.

## KDO2-lipid A biosynthesis, Raetz pathway, LpxL-LpxM type (module M00060, complete in this genome)
1. UDP-N-acetyl-alpha-D-glucosamine => UDP-3-O-(3-hydroxytetradecanoyl)-N-acetylglucosamine. (3R)-3-Hydroxytetradecanoyl-[acyl-carrier protein] + UDP-N-acetyl-alpha-D-glucosamine <=> Acyl-carrier protein + UDP-3-O-(3-hydroxytetradecanoyl)-N-acetylglucosamine (R04567, EC 2.3.1.129). Catalysed by UDP-N-acetylglucosamine acyltransferase: Sputw3181_2743.
2. UDP-3-O-(3-hydroxytetradecanoyl)-N-acetylglucosamine => UDP-3-O-(3-hydroxytetradecanoyl)-D-glucosamine. UDP-3-O-(3-hydroxytetradecanoyl)-N-acetylglucosamine + H2O <=> UDP-3-O-(3-hydroxytetradecanoyl)-D-glucosamine + Acetate (R04587, EC 3.5.1.108). Catalysed by UDP-3-O-[3-hydroxymyristoyl] N-acetylglucosamine deacetylase: Sputw3181_0395.
3. UDP-3-O-(3-hydroxytetradecanoyl)-D-glucosamine => UDP-2,3-bis(3-hydroxytetradecanoyl)glucosamine. UDP-3-O-(3-hydroxytetradecanoyl)-D-glucosamine + (3R)-3-Hydroxytetradecanoyl-[acyl-carrier protein] <=> UDP-2,3-bis(3-hydroxytetradecanoyl)glucosamine + Acyl-carrier protein (R04550, EC 2.3.1.191). Catalysed by UDP-3-O-[3-hydroxymyristoyl] glucosamine N-acyltransferase: Sputw3181_2745.
4. UDP-2,3-bis(3-hydroxytetradecanoyl)glucosamine => Lipid X. UDP-2,3-bis(3-hydroxytetradecanoyl)glucosamine + H2O <=> UMP + Lipid X (R04549, EC 3.6.1.54). Catalysed by UDP-2,3-diacylglucosamine hydrolase: Sputw3181_2616.
5. UDP-2,3-bis(3-hydroxytetradecanoyl)glucosamine + Lipid X => Lipid A disaccharide. UDP-2,3-bis(3-hydroxytetradecanoyl)glucosamine + Lipid X <=> UDP + Lipid A disaccharide (R04606, EC 2.4.1.182). Catalysed by lipid-A-disaccharide synthase: Sputw3181_2742.
6. Lipid A disaccharide => 2,3,2'3'-Tetrakis(3-hydroxytetradecanoyl)-D-glucosaminyl-1,6-beta-D-glucosamine 1,4'-bisphosphate. ATP + Lipid A disaccharide <=> ADP + 2,3,2'3'-Tetrakis(3-hydroxytetradecanoyl)-D-glucosaminyl-1,6-beta-D-glucosamine 1,4'-bisphosphate (R04657, EC 2.7.1.130). Catalysed by tetraacyldisaccharide 4'-kinase: Sputw3181_2541.
7. 2,3,2'3'-Tetrakis(3-hydroxytetradecanoyl)-D-glucosaminyl-1,6-beta-D-glucosamine 1,4'-bisphosphate => 3-Deoxy-D-manno-octulosonyl-lipid IV(A). 2,3,2'3'-Tetrakis(3-hydroxytetradecanoyl)-D-glucosaminyl-1,6-beta-D-glucosamine 1,4'-bisphosphate + CMP-3-deoxy-D-manno-octulosonate <=> 3-Deoxy-D-manno-octulosonyl-lipid IV(A) + CMP (R04658, EC 2.4.99.12). Catalysed by 3-deoxy-D-manno-octulosonic-acid transferase: Sputw3181_0052.
8. 3-Deoxy-D-manno-octulosonyl-lipid IV(A) => KDO2-lipid IVA. 3-Deoxy-D-manno-octulosonyl-lipid IV(A) + CMP-3-deoxy-D-manno-octulosonate <=> KDO2-lipid IVA + CMP (R05074, EC 2.4.99.13). Catalysed by 3-deoxy-D-manno-octulosonic-acid transferase: Sputw3181_0052.
9. KDO2-lipid IVA => Lauroyl-KDO2-lipid IV(A). Dodecanoyl-[acyl-carrier protein] + KDO2-lipid IVA <=> Lauroyl-KDO2-lipid IV(A) + Acyl-carrier protein (R05146, EC 2.3.1.241). Catalysed by Kdo2-lipid IVA lauroyltransferase/acyltransferase: Sputw3181_0875.
10. Lauroyl-KDO2-lipid IV(A) => KDO2-lipid A. Tetradecanoyl-[acp] + Lauroyl-KDO2-lipid IV(A) <=> KDO2-lipid A + Acyl-carrier protein (R05075, EC 2.3.1.243). Catalysed by lauroyl-Kdo2-lipid IVA myristoyltransferase: Sputw3181_2178.

## Further reactions
  1-Dephospho-KDO2-lipid A => 1-PEtN-KDO2-lipid A. Phosphatidylethanolamine + 1-Dephospho-KDO2-lipid A <=> Diacylglycerol + 1-PEtN-KDO2-lipid A (R12202, EC 2.7.8.43). Catalysed by lipid A ethanolaminephosphotransferase: Sputw3181_1915.
  Lipid IVB => Deacyl-lipid IVB. Lipid IVB + H2O <=> Deacyl-lipid IVB + (R)-3-Hydroxymyristic acid (R12198, EC 3.1.1.-). Catalysed by lipid A 3-O-deacylase: Sputw3181_2033.
  2,3,2'3'-Tetrakis(3-hydroxytetradecanoyl)-D-glucosaminyl-1,6-beta-D-glucosamine 1,4'-bisphosphate => Deacyl-lipid IVA. 2,3,2'3'-Tetrakis(3-hydroxytetradecanoyl)-D-glucosaminyl-1,6-beta-D-glucosamine 1,4'-bisphosphate + H2O <=> Deacyl-lipid IVA + (R)-3-Hydroxymyristic acid (R12199, EC 3.1.1.-). Catalysed by lipid A 3-O-deacylase: Sputw3181_2033.
  3-Deoxy-D-manno-octulosonyl-lipid IV(A) => 4-O-Phospho-alpha-Kdo-(2->6)-lipid IVA. 3-Deoxy-D-manno-octulosonyl-lipid IV(A) + ATP <=> 4-O-Phospho-alpha-Kdo-(2->6)-lipid IVA + ADP (R09767, EC 2.7.1.166). Catalysed by 3-deoxy-D-manno-octulosonic acid kinase: Sputw3181_0053.
  (9Z)-Hexadec-9-enoyl-KDO2-lipid IV(A) => Palmitoleoyl-myristoyl-KDO2-lipid A. Tetradecanoyl-[acp] + (9Z)-Hexadec-9-enoyl-KDO2-lipid IV(A) <=> Palmitoleoyl-myristoyl-KDO2-lipid A + Acyl-carrier protein (R12197, EC 2.3.1.243). Catalysed by lauroyl-Kdo2-lipid IVA myristoyltransferase: Sputw3181_2178.
  KDO2-lipid A => KDO2-lipid A 1-(2-aminoethyl diphosphate). Phosphatidylethanolamine + KDO2-lipid A <=> Diacylglycerol + KDO2-lipid A 1-(2-aminoethyl diphosphate) (R11555, EC 2.7.8.43). Catalysed by lipid A ethanolaminephosphotransferase: Sputw3181_1915.
  KDO2-lipid A 1-(2-aminoethyl diphosphate) => KDO2-lipid A 1,4'-bis(2-aminoethyl diphosphate). Phosphatidylethanolamine + KDO2-lipid A 1-(2-aminoethyl diphosphate) <=> Diacylglycerol + KDO2-lipid A 1,4'-bis(2-aminoethyl diphosphate) (R11557, EC 2.7.8.43). Catalysed by lipid A ethanolaminephosphotransferase: Sputw3181_1915.
  D-Arabinose 5-phosphate => 3-Deoxy-D-manno-octulosonate 8-phosphate. 3-Deoxy-D-manno-octulosonate 8-phosphate + Orthophosphate <=> Phosphoenolpyruvate + D-Arabinose 5-phosphate + H2O (R03254, EC 2.5.1.55). Catalysed by 2-dehydro-3-deoxyphosphooctonate aldolase (KDO 8-P synthase): Sputw3181_3365.
  3-Deoxy-D-manno-octulosonate 8-phosphate => 3-Deoxy-D-manno-octulosonate. 3-Deoxy-D-manno-octulosonate 8-phosphate + H2O <=> 3-Deoxy-D-manno-octulosonate + Orthophosphate (R03350, EC 3.1.3.45). Catalysed by 3-deoxy-D-manno-octulosonate 8-phosphate phosphatase (KDO 8-P phosphatase): Sputw3181_3454.
  3-Deoxy-D-manno-octulosonate => CMP-3-deoxy-D-manno-octulosonate. CTP + 3-Deoxy-D-manno-octulosonate <=> Diphosphate + CMP-3-deoxy-D-manno-octulosonate (R03351, EC 2.7.7.38). Catalysed by 3-deoxy-manno-octulosonate cytidylyltransferase (CMP-KDO synthetase): Sputw3181_1884.
  D-glycero-beta-D-manno-Heptose 7-phosphate => D-glycero-beta-D-manno-Heptose 1,7-bisphosphate. ATP + D-glycero-beta-D-manno-Heptose 7-phosphate <=> ADP + D-glycero-beta-D-manno-Heptose 1,7-bisphosphate (R05646, EC 2.7.1.167). Catalysed by D-beta-D-heptose 7-phosphate kinase / D-beta-D-heptose 1-phosphate adenosyltransferase: Sputw3181_0876.
  D-glycero-beta-D-manno-Heptose 1,7-bisphosphate => D-glycero-beta-D-manno-Heptose 1-phosphate. D-glycero-beta-D-manno-Heptose 1,7-bisphosphate + H2O <=> D-glycero-beta-D-manno-Heptose 1-phosphate + Orthophosphate (R05647, EC 3.1.3.82). Catalysed by D-glycero-D-manno-heptose 1,7-bisphosphate phosphatase: Sputw3181_1656.
  D-glycero-beta-D-manno-Heptose 1-phosphate => ADP-D-glycero-beta-D-manno-heptose. ATP + D-glycero-beta-D-manno-Heptose 1-phosphate <=> Diphosphate + ADP-D-glycero-beta-D-manno-heptose (R05644, EC 2.7.7.70). Catalysed by D-beta-D-heptose 7-phosphate kinase / D-beta-D-heptose 1-phosphate adenosyltransferase: Sputw3181_0876.
  D-glycero-alpha-D-manno-Heptose 1,7-bisphosphate => D-glycero-alpha-D-manno-Heptose 1-phosphate. D-glycero-alpha-D-manno-Heptose 1,7-bisphosphate + H2O <=> D-glycero-alpha-D-manno-Heptose 1-phosphate + Orthophosphate (R09771, EC 3.1.3.83). Catalysed by D-glycero-D-manno-heptose 1,7-bisphosphate phosphatase: Sputw3181_1656.
  Octadecanoyl-[acyl-carrier protein] + H. pylori KDO2-lipid IVA <=> Stearoyl-KDO2-lipid IVA + Acyl-carrier protein (R12193, EC 2.3.1.-). Catalysed by Kdo2-lipid IVA lauroyltransferase/acyltransferase: Sputw3181_0875.
  D-Arabinose 5-phosphate <=> D-Ribulose 5-phosphate (R01530, EC 5.3.1.13). Catalysed by arabinose-5-phosphate isomerase: Sputw3181_3453.
  3-Deoxy-D-manno-octulosonyl-lipid IV(A) + CMP-3-deoxy-D-manno-octulosonate <=> Di[3-deoxy-D-manno-octulosonyl]-lipid IV(A) + CMP (R06285, EC 2.4.99.13). Catalysed by 3-deoxy-D-manno-octulosonic-acid transferase: Sputw3181_0052.

## Modules complete in this genome
  KDO2-lipid A biosynthesis, Raetz pathway, LpxL-LpxM type (M00060)
